1-Acyl-sn-glycero-3-phosphoglycerol (N-C14:0) metabolism (SMP0694939)

Organism: Alcaligenes faecalis
Category: Metabolite Pathway / Metabolic
Propagated by homology from SMP0653495

Summary:
The metabolism of 1-Acyl-sn-glycero-3-phosphoethanolamine compounds represents a tightly coordinated sequence of biosynthetic and degradative processes that connect lipid metabolism with central carbon pathways such as glycolysis. The pathway typically begins with the formation of glycerol 3-phosphate, generated through the NADPH-dependent reduction of dihydroxyacetone phosphate (DHAP) by glycerol-3-phosphate dehydrogenase, linking the lipid pathway to glycolytic intermediates. This glycerol 3-phosphate then serves as a foundational scaffold for phospholipid biosynthesis. In the first acylation step, glycerol-3-phosphate acyltransferase transfers an acyl group from a corresponding acyl-CoA (such as lauroyl-, myristoyl-, or palmitoyl-CoA) to the sn-1 position, producing a lysophosphatidic acid (LysoPA) species. A second acyl chain, typically unsaturated, is added at the sn-2 position by 1-acylglycerol-3-phosphate O-acyltransferase, forming a fully acylated phosphatidic acid (PA). This PA is then activated by CDP-diglyceride synthetase using cytidine triphosphate (CTP) to yield CDP-diacylglycerol (CDP-DG), a key intermediate in the biosynthesis of phospholipids. Through the action of phosphatidylserine synthase, L-serine is incorporated to form phosphatidylserine (PS), which is subsequently decarboxylated by phosphatidylserine decarboxylase to produce phosphatidylethanolamine (PE). This PE can then undergo N-acylation of its ethanolamine headgroup, catalyzed by phospholipase A1, which transfers an additional acyl group (often saturated) from an acyl-CoA to form 1-Acyl-sn-glycero-3-phosphoethanolamine (N-acyl-PE). At this point, the N-acyl-PE molecule may function as a membrane-associated signaling or structural lipid. However, it can also be routed back into central metabolism. Glycerophosphoryl diester phosphodiesterase hydrolyzes the compound to yield 1-acyl-sn-glycerol 3-phosphate, ethanolamine, and a proton. The liberated ethanolamine is further catabolized by ethanolamine ammonia-lyase, which converts it into acetaldehyde and ammonia. Acetaldehyde is then oxidized by acetaldehyde dehydrogenase in the presence of NAD⁺ and Coenzyme A to form acetyl-CoA, a core metabolic intermediate that feeds directly into the TCA cycle or glycolysis via the acetyl-CoA.